One subsystem of iECS88_1305 (pascalaldo/bigg_models_data), a genome-scale metabolic model of an organism or community that the file does not name: 15 reactions and 10 genes.

reaction | equation | compartment | EC | gene rule | PMID
murein polymerizing transglycosylase | 2 Undecaprenyl-diphospho-N-acetylmuramoyl-(N-acetylglucosamine)-L-ala-D-glu-meso-2,6-diaminopimeloyl-D-ala-D-ala [cytosol] → 2 Undecaprenyl diphosphate [cytosol] + two linked disacharide pentapeptide murein units (uncrosslinked, middle of chain) [periplasm] + 2 H+ [cytosol] | several | - | (ECS88_3782 and ECS88_1083) or (ECS88_0159 and ECS88_1083) or (ECS88_1083 and ECS88_2695) | -
murein crosslinking transpeptidase 1A:(A2pm->D-ala) (periplasm) | two linked disacharide pentapeptide murein units (uncrosslinked, middle of chain) → two disacharide linked murein units, pentapeptide crosslinked tetrapeptide (A2pm->D-ala) (middle of chain) + D-Alanine | periplasm | - | ECS88_0087 or ECS88_0677 or ECS88_0159 or ECS88_3782 | -
murein D,D-carboxypeptidase (murein5px4p) (periplasm) | two disacharide linked murein units, pentapeptide crosslinked tetrapeptide (A2pm->D-ala) (middle of chain) + H2O → D-Alanine + two disacharide linked murein units, tetrapeptide corsslinked tetrapeptide (A2pm->D-ala) (middle of chain) | periplasm | 3.4.16.4 | ECS88_0673 or ECS88_3564 or ECS88_0856 or ECS88_2109 | -
murein L,D-carboxypeptidase (murein5px4p) (periplasm) | H2O + two disacharide linked murein units, pentapeptide crosslinked tetrapeptide (A2pm->D-ala) (middle of chain) → two disacharide linked murein units, tripeptide crosslinked tetrapeptide (A2pm->D-ala) (middle of chain) + D-Alanyl-D-alanine | periplasm | 3.4.17.13 | - | -
murein crosslinking transpeptidase 1B:(A2pm->A2pm) (periplasm) | two linked disacharide pentapeptide murein units (uncrosslinked, middle of chain) → D-Alanyl-D-alanine + two disacharide linked murein units, pentapeptide corsslinked tripeptide (A2pm->A2pm) (middle of chain) | periplasm | - | ECS88_0159 or ECS88_3782 | -
murein L,D-carboxypeptidase (murein5px3p) (periplasm) | two disacharide linked murein units, pentapeptide corsslinked tripeptide (A2pm->A2pm) (middle of chain) + H2O → D-Alanyl-D-alanine + two disacharide linked murein units, tripeptide crosslinked tripeptide (A2pm->A2pm) (middle of chain) | periplasm | 3.4.17.13 | - | -
murein D,D-carboxypeptidase (murein5p5p) (periplasm) | H2O + two linked disacharide pentapeptide murein units (uncrosslinked, middle of chain) → two linked disacharide pentapeptide and tetrapeptide murein units (uncrosslinked, middle of chain) + D-Alanine | periplasm | 3.4.16.4 | ECS88_0673 or ECS88_3564 or ECS88_0856 or ECS88_2109 | -
murein D,D-carboxypeptidase (murein5p4p) (periplasm) | two linked disacharide pentapeptide and tetrapeptide murein units (uncrosslinked, middle of chain) + H2O → D-Alanine + two linked disacharide tetrapeptide murein units (uncrosslinked, middle of chain) | periplasm | 3.4.16.4 | ECS88_0673 or ECS88_3564 or ECS88_0856 or ECS88_2109 | -
murein L,D-carboxypeptidase (murein4p4p) (periplasm) | H2O + two linked disacharide tetrapeptide murein units (uncrosslinked, middle of chain) → D-Alanine + two linked disacharide tetrapeptide and tripeptide murein units (uncrosslinked, middle of chain) | periplasm | 3.4.17.13 | - | -
murein L,D-carboxypeptidase (murein4p3p) (periplasm) | H2O + two linked disacharide tetrapeptide and tripeptide murein units (uncrosslinked, middle of chain) → D-Alanine + two linked disacharide tripeptide murein units (uncrosslinked, middle of chain) | periplasm | 3.4.17.13 | - | -
murein L,D-carboxypeptidase (murein5p5p) (periplasm) | H2O + two linked disacharide pentapeptide murein units (uncrosslinked, middle of chain) → two linked disacharide pentapeptide and tripeptide murein units (uncrosslinked, middle of chain) + D-Alanyl-D-alanine | periplasm | 3.4.17.13 | - | -
murein D,D-carboxypeptidase (murein5p3p) (periplasm) | H2O + two linked disacharide pentapeptide and tripeptide murein units (uncrosslinked, middle of chain) → D-Alanine + two linked disacharide tetrapeptide and tripeptide murein units (uncrosslinked, middle of chain) | periplasm | 3.4.16.4 | ECS88_0673 or ECS88_3564 or ECS88_0856 or ECS88_2109 | -
murein polymerizing transglycosylase 2 (three linked units) | two linked disacharide pentapeptide murein units (uncrosslinked, middle of chain) [periplasm] + Undecaprenyl-diphospho-N-acetylmuramoyl-(N-acetylglucosamine)-L-ala-D-glu-meso-2,6-diaminopimeloyl-D-ala-D-ala [cytosol] → Undecaprenyl diphosphate [cytosol] + H+ [cytosol] + three linked disacharide pentapeptide murein units (uncrosslinked, middle of chain) [periplasm] | several | - | (ECS88_3782 and ECS88_1083) or (ECS88_0159 and ECS88_1083) or (ECS88_1083 and ECS88_2695) | -
murein crosslinking transpeptidase 1A:(A2pm->D-ala) (periplasm) | three linked disacharide pentapeptide murein units (uncrosslinked, middle of chain) → three disacharide linked murein units (pentapeptide crosslinked tetrapeptide (A2pm->D-ala) tetrapeptide corsslinked tetrapeptide (A2pm->D-ala)) (middle of chain) + 2 D-Alanine | periplasm | - | ECS88_0087 or ECS88_0677 or ECS88_3782 or ECS88_0159 | -
murein D,D-carboxypeptidase (murein5px4px4p) (periplasm) | three disacharide linked murein units (pentapeptide crosslinked tetrapeptide (A2pm->D-ala) tetrapeptide corsslinked tetrapeptide (A2pm->D-ala)) (middle of chain) + H2O → D-Alanine + three disacharide linked murein units (tetrapeptide crosslinked tetrapeptide (A2pm->D-ala) & tetrapeptide corsslinked tetrapeptide (A2pm->D-ala)) (middle of chain) | periplasm | 3.4.16.4 | ECS88_0673 or ECS88_3564 or ECS88_0856 or ECS88_2109 | -

Genes: ECS88_0087, ECS88_0677, ECS88_0159, ECS88_3782, ECS88_0673, ECS88_3564, ECS88_0856, ECS88_2109, ECS88_1083, ECS88_2695

Subsystem: Murein Biosynthesis